One subsystem of DS_GAPFILLED (AmDeep/Metabolic-Modelling-Project), a genome-scale metabolic model of an organism or community that the file does not name: 12 reactions.
The model file names no subsystems; reactions are grouped by the subsystem or pathway that their identifiers have in BiGG, VMH, KEGG or MetaCyc, so a group may be only a fragment of its pathway.

1. (3R)-3-hydroxypalmitoyl-[acyl-carrier protein] hydro-lyase (hexadec-2-enoyl-[acyl-carrier protein]-forming), EC 4.2.1.61
   O-(S-3R-hydroxyhexadecanoylpantetheine-4'-phosphoryl)-L-serine residue ⇌ H2O + H+ + (2E)-Hexadecenoyl-[acp]  (d0)

2. trans hexadecenoyl-[acp] reductase_d0, EC 1.3.1.9
   NADH + H+ + (2E)-Hexadecenoyl-[acp] ⇌ NAD + Palmitoyl-ACP  (d0)

3. fatty-acyl-ACP hydrolase, EC 3.1.2.14
   H2O + Palmitoyl-ACP ⇌ Palmitate + ACP  (d0)

4. 3-oxo-palmitoyl-[acyl-carrier protein] synthase, EC 2.3.1.41
   Malonyl-acyl-carrierprotein- + Myristoyl-ACP ⇌ CO2 + 3-oxohexadecanoyl-acp + ACP  (d0)

5. 3-oxo-palmitoyl-[acyl-carrier protein] reductase, EC 1.1.1.100
   NADP + O-(S-3R-hydroxyhexadecanoylpantetheine-4'-phosphoryl)-L-serine residue ⇌ NADPH + H+ + 3-oxohexadecanoyl-acp  (d0)

6. 3-oxo-stearoyl-[acyl-carrier protein] synthase, EC 2.3.1.41
   2 H+ + Malonyl-CoA + Palmitoyl-ACP ⇌ CoA + CO2 + 3-Oxostearoyl-[acp]  (d0)

7. beta-hydroxydecanoyl thioester dehydrase_d0, EC 4.2.1.60
   (R)-3-Hydroxydecanoyl-[acyl-carrier protein] ⇌ H2O + O-(S-2E-decenoylpantetheine-4'-phosphoryl)-L-serine residue  (d0)

8. trans-delta2-decenoyl-[acp]-reductase, EC 1.3.1.9
   NAD + Decanoyl-ACP ⇌ NADH + H+ + O-(S-2E-decenoylpantetheine-4'-phosphoryl)-L-serine residue  (d0)

9. acetoacetyl-[acyl-carrier protein] reductase, EC 1.1.1.100
   NADPH + H+ + Acetoacetyl-ACP ⇌ NADP + Beta-3-hydroxybutyryl-ACPs  (d0)

10. 3-oxo-octanoyl-[acyl-carrier protein] reductase, EC 1.1.1.100
   NADP + 3-Hydroxy-octanoyl-ACPs ⇌ NADPH + H+ + 3-oxooctanoyl-acp  (d0)

11. crotonyl-[acp] reductase, EC 1.3.1.9
   NADH + H+ + Crotonyl-ACPs ⇌ NAD + Butyryl-ACP  (d0)

12. trans tetradec-2-enoyl-[acp] reductase_d0, EC 1.3.1.9
   NAD + Myristoyl-ACP ⇌ NADH + 2 H+ + (2E)-Tetradecenoyl-[acp]  (d0)

Subsystem: superpathway of fatty acid biosynthesis II (plant)